AGORA 1.03 Brevundimonas bacteroides DSM 4726: genome-scale metabolic model of Brevundimonas bacteroides DSM 4726
AGORA reconstructs the metabolism of human gut microbes semi-automatically (Magnusdottir et al. 2017, PMID 27893703).

The model has 1286 reactions, 1141 metabolites and 676 genes. Metabolites by compartment: cytosol 1009, extracellular space 132.

Subsystems (reactions, genes):
- Transport, extracellular: 141, 36
- Exchange/demand reaction: 140, 110
- Fatty acid synthesis: 136, 18
- Glycerophospholipid metabolism: 125, 19
- Nucleotide interconversion: 56, 27
- Valine, leucine, and isoleucine metabolism: 45, 34
- Lipopolysaccharide biosynthesis: 30, 15
- Folate metabolism: 27, 25
- Arginine and proline metabolism: 26, 21
- Glycolysis/gluconeogenesis: 25, 23
- Cell wall biosynthesis: 25, 24
- Glycine, serine, alanine, and threonine metabolism: 21, 27
- Citric acid cycle: 19, 19
- Peptide metabolism: 18, 5
- Terpenoid backbone biosynthesis: 18, 9
- Pentose phosphate pathway: 18, 15
- Methionine and cysteine metabolism: 17, 15
- NAD metabolism: 17, 10
- Histidine metabolism: 15, 17
- Phenylalanine metabolism: 15, 13
- Vitamin B12 metabolism: 14, 9
- Pyrimidine synthesis: 14, 18
- Ubiquinone and other terpenoid-quinone biosynthesis: 13, 9
- Tryptophan metabolism: 13, 14
- Starch and sucrose metabolism: 13, 11
- Glyoxylate and dicarboxylate metabolism: 12, 7
- Vitamin B6 metabolism: 12, 8
- Pentose and glucuronate interconversions: 12, 11
- Aminosugar metabolism: 12, 14
- Purine synthesis: 12, 14
- Vitamin B2 metabolism: 12, 10
- CoA synthesis: 11, 11
- Butanoate metabolism: 11, 10
- Pyruvate metabolism: 11, 15
- Lysine metabolism: 10, 7
- Pyrimidine catabolism: 10, 9
- Fatty acid oxidation: 9, 10
- Thiamine metabolism: 9, 10
- Glutamate metabolism: 9, 10
- Reactions with no subsystem: 9, 28
- Propanoate metabolism: 8, 8
- Purine catabolism: 7, 7
- Glutathione metabolism: 7, 10
- Heme synthesis: 7, 6
- Galactose metabolism: 7, 9
- Fructose and mannose metabolism: 7, 5
- Tyrosine metabolism: 6, 7
- Alanine and aspartate metabolism: 6, 6
- Unassigned: 6, 4
- beta-Alanine metabolism: 5, 5
- Urea cycle: 5, 5
- Cholesterol metabolism: 4, 4
- Biotin metabolism: 3, 5
- Oxidative phosphorylation: 3, 5
- Nucleotide salvage pathway: 3, 1
- Miscellaneous: 3, 2
- Inositol phosphate metabolism: 3, 1
- Sulfur metabolism: 3, 6
- Selenoamino acid metabolism: 3, 3
- Benzoate degradation: 2, 2
- Porphyrin and chlorophyll metabolism: 2, 4
- Methane metabolism: 2, 1
- Nucleotide sugar metabolism: 2, 2
- Tetrahydrobiopterin metabolism: 2, 2
- Squalene and cholesterol synthesis: 2, 2
- Others: 2, 3
- Bile acid synthesis: 2, 3
- ROS detoxification: 2, 3
- Aminobenzoate degradation: 1, 6
- Ascorbate and aldarate metabolism: 1, 1
- tRNA Charging: 1, 1
- Biosynthesis of siderophore group nonribosomal peptides: 1, 1
- Taurine and hypotaurine metabolism: 1, 1
- O-Glycan degradation: 1, 1
- Aminophosphonate metabolism: 1, 1
- Vitamin A metabolism: 1, 2
- Carbon fixation in photosynthetic organisms: 1, 1
- Plant polysaccharide degradation: 1, 0

Biomass reaction biomass496: 0.0030965 10-Formyltetrahydrofolate + 0.0030965 2-Demethylmenaquinone 8 + 0.0030965 5-Methyltetrahydrofolate + 0.0030965 acyl carrier protein + 0.025011 Peptidoglycan polymer (n subunits) + 0.0030965 Adenosylcobalamin + 0.42793 L-alanine + 0.0030965 S-Adenosyl-L-methionine + 0.2467 L-argininium(1+) + 0.20083 L-asparagine + 0.20083 L-aspartate(1-) + 40.1102 ATP + 0.0030965 calcium(2+) + 0.0030965 Chloride + 0.010648 cardiolipin (tetraoctadecanoyl, n-C18:0) + 0.010648 cardiolipin (14-methyl-hexadecanoyl, anteiso-C17) + 0.010648 cardiolipin (15-methyl-hexadecanoyl, iso-C17) + 0.0030965 Coenzyme A + 0.0030965 Co2+ + 0.025011 core oligosaccharide lipid A + 0.084104 CTP + 0.0030965 Cu2+ + 0.076146 L-cysteine + 0.010174 dATP + 0.021862 dCTP + 0.021862 dGTP + DNA replication + 0.010174 dTTP + 0.0030965 Flavin adenine dinucleotide oxidized + 0.0030965 Fe2+ + 0.0030965 Fe3+ + 0.21909 L-glutamine + 0.21909 L-glutamate(1-) + 0.50987 Glycine + 0.0030965 Reduced glutathione + 0.13541 GTP + 35.5403 Water + 0.079264 L-histidine + 0.2418 L-isoleucine + 0.0030965 potassium + 0.37539 L-leucine + 0.28544 L-lysinium(1+) + 0.1278 L-methionine + 0.0030965 magnesium + 0.0030965 Mn2+ + 0.0030965 Menaquinone 8 + 0.0030965 Nicotinamide adenine dinucleotide + 0.0030965 Nicotinamide adenine dinucleotide phosphate + 0.010648 phosphatidylethanolamine (dioctadecanoyl, n-C18:0) + 0.010648 Phosphatidylethanolamine (14-methyl-hexadecanoyl, anteiso-C17) + 0.010648 Phosphatidylethanolamine (15-methyl-hexadecanoyl, iso-C17) + 0.010648 Phosphatidylglycerol (dioctadecanoyl, n-C18:0) + 0.010648 Phosphatidylglycerol (14-methyl-hexadecanoyl, anteiso-C17) + 0.010648 Phosphatidylglycerol (15-methyl-hexadecanoyl, iso-C17) + 0.15452 L-phenylalanine + 0.0030965 Protoheme + 0.18435 L-proline + Protein biosynthesis + 0.0030965 Putrescine + 0.0030965 Pyridoxal 5-phosphate + 0.0030965 Ubiquinone-8 + 0.0030965 Riboflavin + RNA transcription + 0.17946 L-serine + 0.0030965 Siroheme + 0.0030965 sulfate + 0.0030965 Spermidine + 0.0030965 5,6,7,8-Tetrahydrofolate + 0.0030965 Thiamine diphosphate + 0.21107 L-threonine + 0.047202 L-tryptophan + 0.12068 L-tyrosine + 0.025011 Undecaprenyl diphosphate + 0.090832 UTP + 0.35223 L-valine + 0.0030965 Zinc => 0.025011 Peptidoglycan polymer (n-1 subunits) + 40 ADP + 0.0030965 apoprotein + Produced biomass + 0.0030965 Cobinamide + 0.0030965 5,6-Dimethylbenzimidazole + 40 proton + 39.9969 hydrogenphosphate + 0.48459 Diphosphate